One subsystem of Eubacterium hallii DSM 3353 (cgj-tang/MAMBO_MCMC_run), a genome-scale metabolic model of Anaerobutyricum hallii DSM 3353: 70 reactions and 69 genes.
The model file names no subsystems; reactions are grouped by the subsystem or pathway that their identifiers have in BiGG, VMH, KEGG or MetaCyc, so a group may be only a fragment of its pathway.

- apoprotein + CoA -> acyl carrier protein + H+ + adenosine 3',5'-bismonophosphate(4-) in the cytosol. acyl-carrier protein synthase (EC 2.7.8.7), no gene assigned.
- chorismate + L-glutamine -> 4-amino-4-deoxychorismate + L-glutamate(1-) in the cytosol. 4-amino-4-deoxychorismate synthase (EC 2.6.1.85), encoded by 0000000.0.peg.1749.
- ATP + Dihydropteroate + L-glutamate(1-) -> ADP + 7,8-Dihydrofolate + H+ + phosphate in the cytosol. dihydrofolate synthase (EC 6.3.2.12), encoded by 0000000.0.peg.1330 or 0000000.0.peg.915.
- 7,8-Dihydrofolate + H+ + NADPH <-> NADP+ + 5,6,7,8-Tetrahydrofolate in the cytosol. dihydrofolate reductase (EC 1.5.1.3), encoded by 0000000.0.peg.1103.
- ATP + L-glutamate(1-) + tRNA (Glu) -> AMP + L-Glutamyl-tRNA(Glu) + Diphosphate in the cytosol. Glutamyl-tRNA synthetase (EC 6.1.1.17), encoded by 0000000.0.peg.486.
- L-Glutamyl-tRNA(Glu) + H+ + NADPH -> L-Glutamate 1-semialdehyde + NADP+ + tRNA (Glu) in the cytosol. glutamyl-tRNA reductase (EC 1.2.1.70), encoded by 0000000.0.peg.21.
- L-Glutamate 1-semialdehyde <-> 5-Amino-4-oxopentanoate in the cytosol. glutamate-1-semialdehyde aminotransferase (EC 5.4.3.8), encoded by 0000000.0.peg.23.
- 2 5-Amino-4-oxopentanoate -> 2 H2O + H+ + Porphobilinogen in the cytosol. porphobilinogen synthase (EC 4.2.1.24), encoded by 0000000.0.peg.4.
- H2O + 4 Porphobilinogen -> Hydroxymethylbilane + 4 Ammonium in the cytosol. hydroxymethylbilane synthase (EC 4.3.1.8), encoded by 0000000.0.peg.19.
- Hydroxymethylbilane -> H2O + Uroporphyrinogen III in the cytosol. uroporphyrinogen-III synthase (EC 4.2.1.75), no gene assigned.
- 2 S-Adenosyl-L-methionine + Uroporphyrinogen III -> 2 S-Adenosyl-L-homocysteine + dihydrosirohydrochlorin + H+ in the cytosol. uroporphyrinogen methyltransferase (EC 2.1.1.107), no gene assigned.
- dihydrosirohydrochlorin + NAD+ -> H+ + NADH + sirohydrochlorin in the cytosol. sirohydrochlorin dehydrogenase (NAD) (EC 1.3.1.76, 2.1.1.107), no gene assigned.
- L-glutamate(1-) + 2-Oxo-3-hydroxy-4-phosphobutanoate <-> 2-Oxoglutarate + O-Phospho-4-hydroxy-L-threonine in the cytosol. O-Phospho-4-hydroxy-L-threonine:2-oxoglutarate aminotransferase (EC 2.6.1.52), encoded by 0000000.0.peg.292.
- H2O + O-Phospho-4-hydroxy-L-threonine -> 4-Hydroxy-L-threonine + phosphate in the cytosol. 4-Hydroxy-L-threonine synthase (EC 4.2.3.1), encoded by 0000000.0.peg.2056.
- Adenosyl cobyrinate diamide + 4 ATP + 4 L-glutamine + 4 H2O -> adenosyl-cobyric acid + 4 ADP + 4 L-glutamate(1-) + 4 H+ + 4 phosphate in the cytosol. adenosylcobyric acid synthase (glutamine-hydrolysing) (EC 6.3.5.10), encoded by 0000000.0.peg.7.
- 5-amino-1-(5-phospho-D-ribosyl)imidazole + H2O + NAD+ -> 4-Amino-2-methyl-5-phosphomethylpyrimidine + 2 Formate + 3 H+ + NADH in the cytosol. 4-amino-2-methyl-5-phosphomethylpyrimidine synthetase, encoded by 411469.3.peg.2354.
- 4-Amino-2-methyl-5-phosphomethylpyrimidine + ATP -> 2-Methyl-4-amino-5-hydroxymethylpyrimidine diphosphate + ADP in the cytosol. phosphomethylpyrimidine kinase (EC 2.7.4.7), encoded by 0000000.0.peg.2353.
- 2-Methyl-4-amino-5-hydroxymethylpyrimidine diphosphate + 4-Methyl-5-(2-phosphoethyl)-thiazole + H+ -> Diphosphate + Thiamin monophosphate in the cytosol. thiamine-phosphate diphosphorylase (EC 2.5.1.3), encoded by 0000000.0.peg.1229 or 0000000.0.peg.2352.
- 5-Amino-6-(5-phosphoribosylamino)uracil + H+ + NADPH -> 5-Amino-6-(5-phosphoribitylamino)uracil + NADP+ in the cytosol. 5-amino-6-(5-phosphoribosylamino)uracil reductase (EC 1.1.1.193), encoded by 0000000.0.peg.2172.
- 5-Amino-6-(5-phosphoribitylamino)uracil + H2O -> 4-(1-D-Ribitylamino)-5-aminouracil + phosphate in the cytosol. pyrimidine phosphatase (EC 3.1.3.-), no gene assigned.
- 4-(1-D-Ribitylamino)-5-aminouracil + 3,4-dihydroxy-2-butanone 4-phosphate -> 6,7-Dimethyl-8-(1-D-ribityl)lumazine + 2 H2O + phosphate in the cytosol. riboflavin synthase (EC 2.5.1.9), encoded by 0000000.0.peg.2175.
- 2 6,7-Dimethyl-8-(1-D-ribityl)lumazine -> 4-(1-D-Ribitylamino)-5-aminouracil + Riboflavin in the cytosol. riboflavin synthase (EC 2.5.1.9), encoded by 0000000.0.peg.2173.
- ATP + Riboflavin -> ADP + FMN + H+ in the cytosol. riboflavin kinase (EC 2.7.1.26), encoded by 0000000.0.peg.1153.
- ATP + FMN + H+ -> FAD + Diphosphate in the cytosol. FMN adenylyltransferase (EC 2.7.7.2), encoded by 0000000.0.peg.1153.
- L-aspartate(1-) + H+ -> beta-alanine + CO2 in the cytosol. aspartate 1-decarboxylase (EC 4.1.1.15), encoded by 0000000.0.peg.2050.
- beta-alanine + ATP + (R)-Pantoate -> AMP + H+ + (R)-Pantothenate + Diphosphate in the cytosol. pantothenate synthase (EC 6.3.2.1), encoded by 0000000.0.peg.2049.
- ATP + (R)-Pantothenate -> D-4'-Phosphopantothenate + ADP + H+ in the cytosol. pantothenate kinase (EC 2.7.1.33), encoded by 0000000.0.peg.1072.
- L-aspartate(1-) + Fumarate -> H+ + Iminoaspartate + Succinate in the cytosol. L-aspartate oxidase (EC 1.4.3.16), no gene assigned.
- Dihydroxyacetone phosphate + Iminoaspartate -> 2 H2O + phosphate + quinolinate(2-) in the cytosol. quinolinate synthase (EC 4.1.99.-), encoded by 0000000.0.peg.1821.
- 2 H+ + 5-Phospho-alpha-D-ribose 1-diphosphate + quinolinate(2-) -> CO2 + Nicotinate D-ribonucleotide + Diphosphate in the cytosol. nicotinate-nucleotide diphosphorylase (carboxylating) (EC 2.4.2.19), encoded by 0000000.0.peg.1819.
- 5,6-Dimethylbenzimidazole + Nicotinate D-ribonucleotide -> N1-(5-Phospho-alpha-D-ribosyl)-5,6-dimethylbenzimidazole + H+ + Nicotinate in the cytosol. Nicotinate-nucleotide dimethylbenzimidazole phosphoribosyltransferase (EC 2.4.2.21), encoded by 0000000.0.peg.17.
- N1-(5-Phospho-alpha-D-ribosyl)-5,6-dimethylbenzimidazole + H2O -> phosphate + N1-(alpha-D-ribosyl)-5,6-dimethylbenzimidazole in the cytosol. alpha-ribazole 5-phosphate phosphatase (EC 3.1.3.-), encoded by 0000000.0.peg.1994.
- Adenosine-GDP-cobinamide + N1-(alpha-D-ribosyl)-5,6-dimethylbenzimidazole -> Adenosylcobalamin + GMP + H+ in the cytosol. Adenosylcobalamin 5-phosphate synthase (EC 3.1.3.73), encoded by 0000000.0.peg.18.
- ATP + Cob(I)alamin + H+ <-> Adenosylcobalamin + triphosphate(5-) in the cytosol. cob(I)alamin adenosyltransferase (EC 2.5.1.17), encoded by 0000000.0.peg.453.
- ATP + Cobinamide + H+ <-> Adenosyl cobinamide + triphosphate(5-) in the cytosol. Cobinamide adenyltransferase (EC 2.5.1.17), encoded by 0000000.0.peg.453.
- Adenosyl cobinamide + ATP -> Adenosyl cobinamide phosphate + ADP + H+ in the cytosol. Adenosyl cobinamide kinase (EC 2.7.1.156), encoded by 0000000.0.peg.2777.
- Adenosyl cobinamide phosphate + GTP + H+ -> Adenosine-GDP-cobinamide + Diphosphate in the cytosol. Adenosyl cobinamide phosphate guanyltransferase (EC 2.7.1.156), encoded by 0000000.0.peg.2777.
- L-aspartate(1-) + O2 -> Hydrogen peroxide + H+ + Iminoaspartate in the cytosol. L-aspartate oxidase (EC 1.4.3.16), encoded by 0000000.0.peg.1820.
- S-Adenosyl-L-methionine + Dethiobiotin + Sulfur -> Biotin + 5-Deoxyadenosine + H+ + L-methionine in the cytosol. Biotin synthase (EC 2.8.1.6), encoded by 0000000.0.peg.2503.
- S-Adenosyl-L-methionine + cobalt-precorrin 2 -> S-Adenosyl-L-homocysteine + cobalt-precorrin 3 + H+ in the cytosol. precorrin-2 C20-methyltransferase (EC 2.1.1.130), encoded by 0000000.0.peg.12.
- S-Adenosyl-L-methionine + cobalt-precorrin 3 -> S-Adenosyl-L-homocysteine + cobalt-precorrin 4 in the cytosol. precorrin-3B C17-methyltransferase (EC 2.1.1.131), encoded by 0000000.0.peg.20.
- cobalt-precorrin 6 + H+ + NADPH -> cobalt-dihydro-precorrin 6 + NADP+ in the cytosol. precorrin-6A reductase (EC 1.3.1.54), encoded by 0000000.0.peg.11.
- Coproporphyrinogen III + 2 H+ + O2 -> 2 CO2 + 2 H2O + Protoporphyrinogen IX in the cytosol. coproporphyrinogen oxidase (O2 required) (EC 1.3.3.3), encoded by 0000000.0.peg.1631.
- D-ribulose 5-phosphate(2-) -> 3,4-dihydroxy-2-butanone 4-phosphate + Formate + H+ in the cytosol. 3,4-Dihydroxy-2-butanone-4-phosphate synthase (EC 4.1.99.12), encoded by 0000000.0.peg.2174.
- ATP + Dephospho-CoA -> ADP + CoA + H+ in the cytosol. dephospho-CoA kinase (EC 2.7.1.24), encoded by 0000000.0.peg.1162.
- Glyceraldehyde 3-phosphate + H+ + pyruvate -> CO2 + 1-deoxy-D-xylulose 5-phosphate in the cytosol. 1-deoxy-D-xylulose 5-phosphate synthase (EC 4.1.3.37), encoded by 0000000.0.peg.135.
- ATP + L-cysteine + 1-deoxy-D-xylulose 5-phosphate + L-tyrosine -> 4-Hydroxy-benzyl alcohol + 4-Methyl-5-(2-phosphoethyl)-thiazole + L-alanine + AMP + CO2 + H2O + H+ + Diphosphate in the cytosol. thiazole phosphate synthesis, encoded by (0000000.0.peg.1226 and 0000000.0.peg.1227 and 0000000.0.peg.1228 and 0000000.0.peg.2470 and 0000000.0.peg.2804) or (0000000.0.peg.1226 and 0000000.0.peg.1227 and 0000000.0.peg.1228 and 0000000.0.peg.255 and 0000000.0.peg.2804) or (0000000.0.peg.1226 and 0000000.0.peg.1227 and 0000000.0.peg.1228 and 0000000.0.peg.2804 and 0000000.0.peg.748) or (0000000.0.peg.1226 and 0000000.0.peg.1227 and 0000000.0.peg.1228 and 0000000.0.peg.2804 and 0000000.0.peg.817).
- D-Erythrose 4-phosphate + H2O + NAD+ <-> 4-Phospho-D-erythronate + 2 H+ + NADH in the cytosol. Erythrose 4-phosphate dehydrogenase (EC 1.2.1.72), encoded by 0000000.0.peg.2519.
- GTP + H2O -> 7,8-dihydroneopterin 3'-triphosphate(4-) + Formate + H+ in the cytosol. GTP cyclohydrolase I (EC 3.5.4.16), encoded by 0000000.0.peg.95.
- ATP + GTP -> AMP + Guanosine 3-diphosphate 5-triphosphate + H+ in the cytosol. GTP diphosphokinase (EC 2.7.6.5), encoded by 0000000.0.peg.1177 or 0000000.0.peg.1200 or (0000000.0.peg.1449 and 0000000.0.peg.2073 and 0000000.0.peg.327).
- 4-Methyl-5-(2-hydroxyethyl)-thiazole + ATP -> 4-Methyl-5-(2-phosphoethyl)-thiazole + ADP + H+ in the cytosol. hydroxyethylthiazole kinase (EC 2.7.1.50), encoded by 0000000.0.peg.2350.
- 4-Amino-5-hydroxymethyl-2-methylpyrimidine + ATP -> 4-Amino-2-methyl-5-phosphomethylpyrimidine + ADP + H+ in the cytosol. hydroxymethylpyrimidine kinase (ATP) (EC 2.7.1.49), encoded by 0000000.0.peg.2353.
- 2-C-methyl-D-erythritol 4-phosphate + CTP + H+ -> 4-(cytidine 5-diphospho)-2-C-methyl-D-erythritol + Diphosphate in the cytosol. 2-C-methyl-D-erythritol 4-phosphate cytidylyltransferase (EC 2.7.7.60), encoded by 0000000.0.peg.1573 or 0000000.0.peg.2625.
- 4-(cytidine 5-diphospho)-2-C-methyl-D-erythritol + ATP -> 2-phospho-4-(cytidine 5-diphospho)-2-C-methyl-D-erythritol + ADP + H+ in the cytosol. 4-(cytidine 5-diphospho)-2-C-methyl-D-erythritol kinase (EC 2.7.1.148), encoded by 0000000.0.peg.768.
- 2-phospho-4-(cytidine 5-diphospho)-2-C-methyl-D-erythritol -> 2-C-methyl-D-erythritol 2,4-cyclodiphosphate + CMP in the cytosol. 2-C-methyl-D-erythritol 2,4-cyclodiphosphate synthase (EC 4.6.1.12), encoded by 0000000.0.peg.2444.
- 2-C-methyl-D-erythritol 2,4-cyclodiphosphate + NADH -> 1-hydroxy-2-methyl-2-(E)-butenyl 4-diphosphate + H2O + NAD+ in the cytosol. 2C-methyl-D-erythritol 2,4 cyclodiphosphate dehydratase (EC 1.17.7.1), encoded by 0000000.0.peg.1095.
- 1-hydroxy-2-methyl-2-(E)-butenyl 4-diphosphate + H+ + NADH -> Dimethylallyl diphosphate + H2O + NAD+ in the cytosol. 1-hydroxy-2-methyl-2-(E)-butenyl 4-diphosphate reductase (dmpp) (EC 1.17.1.2), encoded by 0000000.0.peg.1488.
- Dimethylallyl diphosphate + Isopentenyl diphosphate -> Geranyl diphosphate + Diphosphate in the cytosol. dimethylallyltranstransferase (EC 2.5.1.1), encoded by 0000000.0.peg.134.
- Geranyl diphosphate + Isopentenyl diphosphate -> Farnesyl diphosphate + Diphosphate in the cytosol. geranyltranstransferase (EC 2.5.1.10), encoded by 0000000.0.peg.134.
- Farnesyl diphosphate + 8 Isopentenyl diphosphate -> 8 Diphosphate + Undecaprenyl diphosphate in the cytosol. Undecaprenyl diphosphate synthase (EC 2.5.1.31), no gene assigned.
- Isopentenyl diphosphate <-> Dimethylallyl diphosphate in the cytosol. isopentenyl-diphosphate D-isomerase (EC 5.3.3.2), encoded by 0000000.0.peg.504.
- 1-hydroxy-2-methyl-2-(E)-butenyl 4-diphosphate + H+ + NADH -> H2O + Isopentenyl diphosphate + NAD+ in the cytosol. 1-hydroxy-2-methyl-2-(E)-butenyl 4-diphosphate reductase (ipdp) (EC 1.17.1.2), encoded by 0000000.0.peg.1488.
- 3-methyl-2-oxobutanoate + H2O + 5,10-Methylenetetrahydrofolate -> 2-Dehydropantoate + 5,6,7,8-Tetrahydrofolate in the cytosol. 3-methyl-2-oxobutanoate hydroxymethyltransferase (EC 2.1.2.11), encoded by 0000000.0.peg.2048.
- ATP + NAD+ -> ADP + H+ + NADP+ in the cytosol. NAD kinase (EC 2.7.1.23), encoded by 0000000.0.peg.137.
- ATP + Deamino-NAD+ + Ammonium -> AMP + H+ + NAD+ + Diphosphate in the cytosol. NAD synthase (nh3) (EC 6.3.1.5), encoded by 0000000.0.peg.479.
- H2O + Nicotinamide -> Nicotinate + Ammonium in the cytosol. nicotinamidase (EC 3.5.1.19), encoded by 0000000.0.peg.283.
- N-((R)-4-Phosphopantothenoyl)-L-cysteine + H+ -> CO2 + Pantetheine 4'-phosphate in the cytosol. phosphopantothenoylcysteine decarboxylase (EC 4.1.1.36), encoded by 0000000.0.peg.2051.
- ATP + Pyridoxamine -> ADP + H+ + Pyridoxamine 5'-phosphate in the cytosol. pyridoxamine kinase (EC 4.2.3.12), encoded by 0000000.0.peg.1977.
- ATP + Pyridoxal -> ADP + H+ + Pyridoxal 5'-phosphate in the cytosol. pyridoxal kinase (EC 1.4.3.6), encoded by 0000000.0.peg.1977.
- ATP + Pyridoxine -> ADP + H+ + Pyridoxine 5'-phosphate in the cytosol. pyridoxine kinase (EC 3.4.2.1), encoded by 0000000.0.peg.1977.

Genes: 0000000.0.peg.2056, 0000000.0.peg.2777, 0000000.0.peg.1749, 0000000.0.peg.7, 0000000.0.peg.18, 411469.3.peg.2354, 0000000.0.peg.2172, 0000000.0.peg.2050, 0000000.0.peg.1820, 0000000.0.peg.2503, 0000000.0.peg.453, 0000000.0.peg.768, 0000000.0.peg.12, 0000000.0.peg.20, 0000000.0.peg.11, 0000000.0.peg.1631, 0000000.0.peg.2174, 0000000.0.peg.1103, 0000000.0.peg.1330, 0000000.0.peg.915, 0000000.0.peg.134, 0000000.0.peg.1488, 0000000.0.peg.1162, 0000000.0.peg.135, 0000000.0.peg.2519, 0000000.0.peg.1153, 0000000.0.peg.23, 0000000.0.peg.21, 0000000.0.peg.486, 0000000.0.peg.95, 0000000.0.peg.1177, 0000000.0.peg.1200, 0000000.0.peg.1449, 0000000.0.peg.2073, 0000000.0.peg.327, 0000000.0.peg.2350, 0000000.0.peg.19, 0000000.0.peg.2353, 0000000.0.peg.504, 0000000.0.peg.1095, 0000000.0.peg.2444, 0000000.0.peg.1573, 0000000.0.peg.2625, 0000000.0.peg.2048, 0000000.0.peg.137, 0000000.0.peg.479, 0000000.0.peg.283, 0000000.0.peg.17, 0000000.0.peg.1819, 0000000.0.peg.292, 0000000.0.peg.2049, 0000000.0.peg.1072, 0000000.0.peg.4, 0000000.0.peg.2051, 0000000.0.peg.1977, 0000000.0.peg.1821, 0000000.0.peg.2175, 0000000.0.peg.2173, 0000000.0.peg.1994, 0000000.0.peg.1226, 0000000.0.peg.1227, 0000000.0.peg.1228, 0000000.0.peg.2470, 0000000.0.peg.2804, 0000000.0.peg.255, 0000000.0.peg.748, 0000000.0.peg.817, 0000000.0.peg.1229, 0000000.0.peg.2352

Subsystem: Cofactor and Prosthetic Group Biosynthesis